Path2Models BMID000000141769: Riboflavin metabolism
Organism: Acetobacter pasteurianus IFO 3283-32
11 reactions and 8 genes.
The model assigns no subsystems; reactions are grouped by the KEGG pathway of their KEGG reaction, so a group may be only a fragment of its pathway. Arrows are two-way because the pipeline did not curate directions.

reaction | equation | compartment | EC | gene rule | PMID
MNXR55426_i: ATP:FMN adenylyltransferase | H(+) + ATP + flavin mononucleotide <-> diphosphate(3-) + FAD | intracellular | 2.7.7.2 | APA32_07370 | -
MNXR2835_i: GTP 7,8-8,9-dihydrolase (diphosphate-forming) | 3 H2O + GTP <-> 2 H(+) + diphosphate(3-) + formate + 2,5-diamino-4-hydroxy-6-(5-phosphonatoribosylamino)pyrimidine(3-) | intracellular | 3.5.4.25 | APA32_18560 | -
MNXR1583_i: 2,5-Diamino-6-hydroxy-4-(5-phosphoribosylamino)-pyrimidine 2-aminohydrolase | H(+) + H2O + 2,5-diamino-4-hydroxy-6-(5-phosphonatoribosylamino)pyrimidine(3-) <-> NH4(+) + 5-amino-6-(5-phospho-D-ribosylamino)uracil | intracellular | 3.5.4.26 | APA32_18580 | -
MNXR745_i: 5-amino-6-(5-phosphoribitylamino)uracil:NADP+ 1'-oxidoreductase | H(+) + 5-amino-6-(5-phospho-D-ribosylamino)uracil + NADPH <-> 5-amino-6-(5-phospho-D-ribitylamino)uracil + NADP(+) | intracellular | 1.1.1.193 | APA32_18580 | -
MNXR55201_i: D-ribulose 5-phosphate formate-lyase (L-3,4-dihydroxybutan-2-one 4-phosphate-forming) | H(+) + 1-deoxy-L-glycero-tetrulose 4-phosphate + formate <-> D-ribulose 5-phosphate(2-) | intracellular | 4.1.99.12 | APA32_18560 | -
MNXR54973_i: riboflavin-5-phosphate phosphohydrolase (acid optimum) | H2O + flavin mononucleotide <-> riboflavin + phosphate | intracellular | 3.1.3.-, 3.1.3.2 | APA32_03230 or APA32_15150 | -
MNXR55877_i: ATP:riboflavin 5'-phosphotransferase | H(+) + flavin mononucleotide + ADP <-> riboflavin + ATP | intracellular | 2.7.1.26 | APA32_07370 | -
MNXR4584_i: 6,7-Dimethyl-8-(1-D-ribityl)lumazine:6,7-dimethyl-8-(1-D-ribityl)lumazine 2,3-butanediyltransferase | H(+) + riboflavin + 5-amino-6-(D-ribitylamino)uracil <-> H(+) + 2 6,7-dimethyl-8-(1-D-ribityl)lumazine | intracellular | 2.5.1.9 | APA32_18570 | -
MNXR55878_i: 5-amino-6-(D-ribitylamino)uracil butanedionetransferase | H(+) + 6,7-dimethyl-8-(1-D-ribityl)lumazine + 2 H2O + phosphate <-> H(+) + 1-deoxy-L-glycero-tetrulose 4-phosphate + 5-amino-6-(D-ribitylamino)uracil | intracellular | 2.5.1.78, 2.5.1.9 | APA32_18550 | -
MNXR57281_i: CTP:riboflavin 5'-phosphotransferase | H(+) + CDP + flavin mononucleotide <-> riboflavin + CTP(3-) | intracellular | 2.7.1.161 | APA32_07370 | -
MNXR18583_i: R09083 | 5,6-dimethylbenzimidazole + H2O + D-erythrose 4-phosphate(2-) <-> FMNH2 + dioxygen | intracellular | 1.14.99.40 | APA32_22470 | -